One subsystem of Path2Models BMID000000141927, a genome-scale metabolic model of Leuconostoc mesenteroides subsp. mesenteroides J18: 9 reactions and 10 genes.
The model assigns no subsystems; reactions are grouped by the KEGG pathway of their KEGG reaction, so a group may be only a fragment of its pathway. Arrows are two-way because the pipeline did not curate directions.

1. D-Ribulose-5-phosphate 3-epimerase, EC 5.1.3.1
   D-xylulose 5-phosphate(2-) <=> D-ribulose 5-phosphate(2-)  (intracellular)
   Genes: MI1_06710

2. 3-dehydro-L-gulonate-6-phosphate carboxy-lyase, EC 4.1.1.85
   H(+) + 3-dehydro-L-gulonate 6-phosphate <=> L-xylulose 5-phosphate(2-) + CO(2)  (intracellular)
   Genes: MI1_08720

3. L-ribulose-5-phosphate 3-epimerase, EC 5.-.-.-, 5.1.3.1, 5.1.3.22
   L-xylulose 5-phosphate(2-) <=> L-ribulose 5-phosphate(2-)  (intracellular)
   Genes: MI1_08715

4. L-ribulose-5-phosphate 4-epimerase, EC 5.1.3.4
   D-xylulose 5-phosphate(2-) <=> L-ribulose 5-phosphate(2-)  (intracellular)
   Genes: MI1_03980 or MI1_08710

5. L-Arabinose aldose-ketose-isomerase, EC 5.3.1.4
   L-arabinopyranose <=> L-Ribulose  (intracellular)
   Genes: MI1_03965

6. ATP:D-xylulose 5-phosphotransferase, EC 2.7.1.17
   H(+) + D-xylulose 5-phosphate(2-) + ADP <=> ATP + D-Xylulose  (intracellular)
   Genes: MI1_00530

7. D-xylose aldose-ketose-isomerase, EC 5.3.1.5
   D-xylose <=> D-Xylulose  (intracellular)
   Genes: MI1_00525

8. UTP:alpha-D-glucose-1-phosphate uridylyltransferase, EC 2.7.7.9
   H(+) + diphosphate(3-) + UDP-D-glucose(2-) <=> H(+) + UTP (3-) + alpha-D-glucose 1-phosphate(2-)  (intracellular)
   Genes: MI1_02700

9. 2-Dehydro-3-deoxy-D-gluconate:NAD+ 5-oxidoreductase, EC 1.1.1.125, 1.1.1.127
   H(+) + NADH(2-) + 3-deoxy-D-glycero-hexo-2,5-diulosonate <=> 2-dehydro-3-deoxy-D-gluconate + NAD(+)  (intracellular)
   Genes: MI1_04335

Genes: MI1_06710, MI1_08720, MI1_03965, MI1_03980, MI1_08710, MI1_08715, MI1_00530, MI1_00525, MI1_02700, MI1_04335

Subsystem: Pentose and glucuronate interconversions